Fatty acid oxidation in Escherichia coli KTE211
Subsystem of AGORA2 Escherichia coli KTE211, a genome-scale metabolic model of Escherichia coli KTE211, version 2.01. It holds 21 reactions and 22 genes.

1. acetyl-CoA C-acyltransferase (butanoyl-CoA) (r), EC 2.3.1.16
   Acetyl-CoA + Butanoyl-CoA <-> 3-Oxohexanoyl-CoA + CoA  (cytosol)
   Genes: (WP_000438747.1 or WP_000531977.1 or A15W_RS00925 or A15W_RS08930 or A15W_RS09465) or (A15W_RS08930 or A15W_RS00925 or A15W_RS06690 or WP_000656017.1 or A15W_RS09465 or WP_000786535.1)

2. acetyl-CoA C-acyltransferase (hexanoyl-CoA) (r), EC 2.3.1.16
   Acetyl-CoA + Hexanoyl-CoA (n-C6:0CoA) <-> 3-Oxooctanoyl-CoA + CoA  (cytosol)
   Genes: A15W_RS09465 or WP_000531977.1 or WP_000438747.1 or A15W_RS00925 or A15W_RS08930

3. acetyl-CoA C-acyltransferase (octanoyl-CoA) (r), EC 2.3.1.16
   Acetyl-CoA + Octanoyl-CoA (n-C8:0CoA) <-> 3-Oxodecanoyl-CoA + CoA  (cytosol)
   Genes: A15W_RS09465 or A15W_RS00925 or WP_000438747.1 or WP_000531977.1 or A15W_RS08930

4. acetyl-CoA C-acyltransferase (decanoyl-CoA) (r), EC 2.3.1.16
   Acetyl-CoA + Decanoyl-CoA (n-C10:0CoA) <-> 3-Oxododecanoyl-CoA + CoA  (cytosol)
   Genes: A15W_RS09465 or A15W_RS00925 or WP_000438747.1 or WP_000531977.1 or A15W_RS08930

5. acetyl-CoA C-acyltransferase (dodecanoyl-CoA) (r), EC 2.3.1.16
   Acetyl-CoA + Dodecanoyl-CoA (n-C12:0CoA) <-> 3-Oxotetradecanoyl-CoA + CoA  (cytosol)
   Genes: WP_000531977.1 or WP_000438747.1 or A15W_RS00925 or A15W_RS08930 or A15W_RS09465

6. acetyl-CoA C-acyltransferase (tetradecanoyl-CoA) (r), EC 2.3.1.16
   Acetyl-CoA + Tetradecanoyl-CoA (n-C14:0CoA) <-> 3-oxopalmitoyl-CoA(4-) + CoA  (cytosol)
   Genes: A15W_RS09465 or A15W_RS08930 or WP_000531977.1 or WP_000438747.1 or A15W_RS00925

7. O-Acylcarnitine acylhydrolase
   H2O + O-Acylcarnitine <-> R total + L-Carnitine + H+  (cytosol)
   Genes: A15W_RS16365 or WP_000815435.1

8. crotonobetainyl-CoA: carnitine CoA transferase, EC 2.8.3.21
   L-Carnitine + crotonobetainyl-CoA <-> L-Carnitinyl-CoA + crotonobetaine  (cytosol)
   Genes: A15W_RS20365

9. Butyrobetainyl-CoA conversion to crotonobetainyl-CoA
   gamma-butyrobetainyl-CoA + NAD+ <-> crotonobetainyl-CoA + H+ + NADH  (cytosol)

10. Acylcoa Hydrolase, Cis, Cis-11, 14-Eicosadienoyl Coenzyme A
   cis,cis-11,14-eicosadienoyl-CoA + H2O -> CoA + Cis,Cis-11,14-Eicosadienoic Acid + H+  (cytosol)
   Genes: A15W_RS09815 or A15W_RS18230

11. (13Z,16Z)-Docosadi-13,16-enoyl-CoA hydrolase
   (13Z,16Z)-Docosadi-13,16-enoyl-CoA + H2O <-> CoA + 13,16-Docosadienoic acid + 2 H+  (cytosol)
   Genes: A15W_RS18230 or A15W_RS09815

12. fatty-acyl-ACP hydrolase, EC 3.1.2.21
   H2O + Octanoyl-ACP (n-C8:0ACP) -> acyl carrier protein + H+ + octanoate (n-C8:0)  (cytosol)
   Genes: A15W_RS09815 or A15W_RS18230

13. Acetyl Coenzyme A Acp Transacylase, EC 2.3.1.38
   acyl carrier protein + Acetyl-CoA <-> Acetyl-ACP + CoA  (cytosol)
   Genes: A15W_RS14895 and A15W_RS14875

14. fatty-acyl-ACP hydrolase
   Decanoyl-ACP (n-C10:0ACP) + H2O <-> acyl carrier protein + caprate + H+  (cytosol)
   Genes: A15W_RS09815 or A15W_RS18230

15. Malonyl Coenzyme A-Acp Transacylase, EC 2.3.1.85
   acyl carrier protein + Malonyl-CoA <-> CoA + Malonyl-[acyl-carrier protein]  (cytosol)
   Genes: A15W_RS14890

16. (3S)-3-Hydroxyacyl-CoA:NAD+ oxidoreductase
   (S)-3-Hydroxyacyl-CoA + NAD+ <-> 3-Oxoacyl-CoA + H+ + NADH  (cytosol)
   Genes: A15W_RS00920 or A15W_RS08935

17. Palmitoyl Coenzyme A Hydrolase, EC 3.1.2.2
   clupanodonyl CoA + H2O -> clupanodonic acid + CoA + H+  (cytosol)
   Genes: A15W_RS09815 or A15W_RS18230

18. Palmitoyl Coenzyme A Hydrolase, EC 3.1.2.2
   11Z,14Z,17Z-Eicosatrienoyl Coenzyme A + H2O -> 11,14,17-Eicosatrienoic acid + CoA + H+  (cytosol)
   Genes: A15W_RS09815 or A15W_RS18230

19. Palmitoyl Coenzyme A Hydrolase, EC 3.1.2.2
   adrenyl coenzyme A + H2O -> adrenic acid + CoA + H+  (cytosol)
   Genes: A15W_RS18230 or A15W_RS09815

20. Palmitoyl-CoA:retinol O-acyltransferase
   O2 + Palmitoyl-CoA (n-C16:0CoA) + All-trans-Retinol -> Retinyl Palmitate + CoA + H2O  (cytosol)
   Genes: WP_000584522.1 or A15W_RS09120 or WP_000086709.1

21. (5-Glutamyl)-Peptide:Amino-Acid 5-Glutamyltransferase Arachidonic Acid Metabolism, EC 3.4.19.14
   H2O + leukotriene C4(2-) <-> L-glutamate + Leukotriene D4  (cytosol)
   Genes: WP_000513804.1